One subsystem of P1_F1 (Mvgnu/glyclact), a genome-scale metabolic model of an organism or community that the file does not name: 3 reactions and 6 genes.
The model file names no subsystems; reactions are grouped by the subsystem or pathway that their identifiers have in BiGG, VMH, KEGG or MetaCyc, so a group may be only a fragment of its pathway.

1. D Fructose 1 phosphate D glyceraldehyde 3 phosphate lyase, EC 4.1.2.13
   D-Fructose 1-phosphate <=> Dihydroxyacetone phosphate + D-Glyceraldehyde  (cytosol)
   Genes: AFOLCCFP_01012 or AFOLCCFP_01013 or AFOLCCFP_04325
   Rhea 30851, 30852; KEGG R02568; MetaNetX MNXR99460

2. L-rhamnose transport via proton symport
   H+ [extracellular space] + L-Rhamnose [extracellular space] => H+ [cytosol] + L-Rhamnose [cytosol]
   Genes: AFOLCCFP_03460
   Rhea 29947, 29948; MetaNetX MNXR104041

3. D sorbitol dehydrogenase  D fructose producing, EC 1.1.1.14, 1.1.1.15
   NAD+ + D-Sorbitol => D-Fructose + H+ + NADH  (cytosol)
   Genes: AFOLCCFP_01953 or AFOLCCFP_01955
   Rhea 33031, 33032; KEGG R00875; MetaNetX MNXR104283

Subsystem: Fructose and mannose metabolism